Path2Models BMID000000140476: Pentose phosphate pathway
Organism: Shigella sonnei 53G
29 reactions and 31 genes.
The model assigns no subsystems; reactions are grouped by the KEGG pathway of their KEGG reaction, so a group may be only a fragment of its pathway. Arrows are two-way because the pipeline did not curate directions.

1. D-fructose-1,6-bisphosphate D-glyceraldehyde-3-phosphate-lyase (glycerone-phosphate-forming), EC 4.1.2.13
   D-fructofuranose 1,6-bisphosphate(4-) <-> D-glyceraldehyde 3-phosphate + glycerone phosphate  (intracellular)
   Genes: SSON53_12580 or SSON53_17930

2. 2-dehydro-3-deoxy-D-gluconate-6-phosphate D-glyceraldehyde-3-phosphate-lyase, EC 4.1.2.-, 4.1.2.14
   pyruvate + D-glyceraldehyde 3-phosphate <-> 2-dehydro-3-deoxy-6-phosphonato-D-gluconate(3-)  (intracellular)
   Genes: SSON53_07000

3. ATP:2-dehydro-3-deoxy-D-gluconate 6-phosphotransferase, EC 2.7.1.45
   H(+) + 2-dehydro-3-deoxy-6-phosphonato-D-gluconate(3-) + ADP <-> ATP + 2-dehydro-3-deoxy-D-gluconate  (intracellular)
   Genes: SSON53_22345

4. 6-Phospho-D-gluconate hydro-lyase(2-dehydro-3-deoxy-6-phospho-D-gluconate-forming), EC 4.2.1.12
   H2O + 2-dehydro-3-deoxy-6-phosphonato-D-gluconate(3-) <-> 6-phosphonatooxy-D-gluconate  (intracellular)
   Genes: SSON53_06995

5. 6-phospho-D-gluconate:NADP+ 2-oxidoreductase (decarboxylating), EC 1.1.1.-, 1.1.1.44
   CO(2) + D-ribulose 5-phosphate(2-) + NADPH <-> 6-phosphonatooxy-D-gluconate + NADP(+)  (intracellular)
   Genes: SSON53_12350

6. 6-Phospho-D-glucono-1,5-lactone lactonohydrolase, EC 3.1.1.31
   H2O + 6-O-phosphono-D-glucono-1,5-lactone <-> H(+) + 6-phosphonatooxy-D-gluconate  (intracellular)
   Genes: SSON53_04045

7. ATP:D-Gluconate 6-phosphotransferase, EC 2.7.1.12
   H(+) + 6-phosphonatooxy-D-gluconate + ADP <-> ATP + D-gluconate  (intracellular)
   Genes: SSON53_20635 or SSON53_25695

8. D-gluconate:NADP+ 2-oxidoreductase, EC 1.1.1.215
   H(+) + 2-dehydro-D-gluconate + NADPH <-> D-gluconate + NADP(+)  (intracellular)
   Genes: SSON53_22150

9. D-Gluconate:(acceptor) 2-oxidoreductase, EC 1.1.99.3
   H(+) + D-gluconate + FAD <-> H(+) + FADH2 + 2-dehydro-D-gluconate  (intracellular)
   Genes: SSON53_22150

10. D-glucose-6-phosphate:NADP+ 1-oxidoreductase, EC 1.1.1.49
   H(+) + 6-O-phosphono-D-glucono-1,5-lactone + NADPH <-> NADP(+) + beta-D-glucose 6-phosphate(2-)  (intracellular)
   Genes: SSON53_06990

11. alpha-D-Glucose 6-phosphate ketol-isomerase, EC 5.1.3.15, 5.3.1.9
   alpha-D-glucose 6-phosphate(2-) <-> beta-D-glucose 6-phosphate(2-)  (intracellular)
   Genes: SSON53_24295 or SSON53_07770

12. 2-deoxy-D-ribose-5-phosphate acetaldehyde-lyase (D-glyceraldehyde-3-phosphate-forming), EC 4.1.2.4
   D-glyceraldehyde 3-phosphate + acetaldehyde <-> 2-deoxy-D-ribofuranose 5-phosphate(2-)  (intracellular)
   Genes: SSON53_26195

13. R02750, EC 2.7.1.15
   H(+) + 2-deoxy-D-ribofuranose 5-phosphate(2-) + ADP <-> ATP + Deoxyribose  (intracellular)
   Genes: SSON53_22595

14. 2-deoxy-D-ribose 1-phosphate 1,5-phosphomutase, EC 5.4.2.7
   2-deoxy-alpha-D-ribose 1-phosphate(2-) <-> 2-deoxy-D-ribofuranose 5-phosphate(2-)  (intracellular)
   Genes: SSON53_26205

15. Sedoheptulose-7-phosphate:D-glyceraldehyde-3-phosphate glycolaldehyde transferase, EC 2.2.1.1
   sedoheptulose 7-phosphate(2-) + D-glyceraldehyde 3-phosphate <-> D-xylulose 5-phosphate(2-) + D-ribose 5-phosphate  (intracellular)
   Genes: SSON53_14810 or SSON53_17995

16. ATP:D-ribose-5-phosphate diphosphotransferase, EC 2.7.6.1
   H(+) + AMP + 5-phosphoribosyl diphosphate <-> ATP + D-ribose 5-phosphate  (intracellular)
   Genes: SSON53_11680

17. D-Ribose 1,5-phosphomutase, EC 5.4.2.2, 5.4.2.7
   alpha-D-ribose 1-phosphate(2-) <-> D-ribose 5-phosphate  (intracellular)
   Genes: SSON53_26205 or SSON53_03425

18. ATP:D-ribose 5-phosphotransferase, EC 2.7.1.15
   H(+) + ADP + D-ribose 5-phosphate <-> ATP + beta-D-ribose  (intracellular)
   Genes: SSON53_22595

19. D-ribose-5-phosphate aldose-ketose-isomerase, EC 5.3.1.20, 5.3.1.6
   D-ribulose 5-phosphate(2-) <-> D-ribose 5-phosphate  (intracellular)
   Genes: SSON53_17865 or SSON53_24685

20. D-Ribulose-5-phosphate 3-epimerase, EC 5.1.3.1
   D-xylulose 5-phosphate(2-) <-> D-ribulose 5-phosphate(2-)  (intracellular)
   Genes: SSON53_20285

21. D-Fructose 6-phosphate:D-glyceraldehyde-3-phosphate glycolaldehyde transferase, EC 2.2.1.1
   D-xylulose 5-phosphate(2-) + D-erythrose 4-phosphate(2-) <-> D-glyceraldehyde 3-phosphate + beta-D-fructofuranose 6-phosphate(2-)  (intracellular)
   Genes: SSON53_14810 or SSON53_17995

22. sedoheptulose-7-phosphate:D-glyceraldehyde-3-phosphate glyceronetransferase, EC 2.2.1.2
   D-erythrose 4-phosphate(2-) + beta-D-fructofuranose 6-phosphate(2-) <-> sedoheptulose 7-phosphate(2-) + D-glyceraldehyde 3-phosphate  (intracellular)
   Genes: SSON53_00040 or SSON53_14805

23. ATP:D-fructose-6-phosphate 1-phosphotransferase, EC 2.7.1.11
   H(+) + D-fructofuranose 1,6-bisphosphate(4-) + ADP <-> ATP + beta-D-fructofuranose 6-phosphate(2-)  (intracellular)
   Genes: SSON53_08070 or SSON53_23685 or SSON53_23730 or SSON53_25475

24. D-Fructose-1,6-bisphosphate 1-phosphohydrolase, EC 3.1.3.11
   H2O + D-fructofuranose 1,6-bisphosphate(4-) <-> beta-D-fructofuranose 6-phosphate(2-) + phosphate  (intracellular)
   Genes: SSON53_23730 or SSON53_25475 or SSON53_08070 or SSON53_23685

25. alpha-D-Glucose 6-phosphate ketol-isomerase, EC 5.3.1.9
   beta-D-fructofuranose 6-phosphate(2-) <-> alpha-D-glucose 6-phosphate(2-)  (intracellular)
   Genes: SSON53_24295

26. ADP:D-fructose-6-phosphate 1-phosphotransferase, EC 2.7.1.146
   H(+) + AMP + D-fructofuranose 1,6-bisphosphate(4-) <-> ADP + beta-D-fructofuranose 6-phosphate(2-)  (intracellular)
   Genes: SSON53_08070 or SSON53_23685 or SSON53_23730 or SSON53_25475

27. ATP:ribose-1,5-bisphosphate phosphotransferase, EC 2.7.4.23
   5-phosphoribosyl diphosphate + ADP <-> ATP + alpha-D-ribose 1,5-bisphosphate  (intracellular)
   Genes: SSON53_24705

28. D-glucose:ubiquinone oxidoreductase, EC 1.1.5.2
   D-glucono-1,5-lactone + Ubiquinol <-> D-glucopyranose + Ubiquinone  (intracellular)
   Genes: SSON53_00675

29. D-glucose:acceptor 1-oxidoreductase, EC 1.1.99.10, 1.1.99.35
   AH2 + D-glucono-1,5-lactone <-> D-glucopyranose + an oxidized electron acceptor  (intracellular)
   Genes: SSON53_00675

Genes: SSON53_12580, SSON53_17930, SSON53_08070, SSON53_23685, SSON53_23730, SSON53_25475, SSON53_24295, SSON53_07770, SSON53_24705, SSON53_07000, SSON53_22595, SSON53_26205, SSON53_26195, SSON53_11680, SSON53_03425, SSON53_14810, SSON53_17995, SSON53_17865, SSON53_24685, SSON53_20285, SSON53_12350, SSON53_04045, SSON53_06990, SSON53_22345, SSON53_06995, SSON53_20635, SSON53_25695, SSON53_00675, SSON53_00040, SSON53_14805, SSON53_22150